ecMycoModel_max (Blanka-Izso/GECKO): p-HBAD biosynthesis
Organism: Mycobacterium tuberculosis H37Rv
4 reactions and 4 genes.
The model file names no subsystems; reactions are grouped by the subsystem or pathway that their identifiers have in BiGG, VMH, KEGG or MetaCyc, so a group may be only a fragment of its pathway.

1. PHBADA
   4-Hydroxybenzoate + DTDP-L-rhamnose => DTDP + Rhamnose-benzoic acid  (cytosol)
   Genes: Rv2962c

2. PHBADB
   S-Adenosyl-L-methionine + Rhamnose-benzoic acid => S-Adenosyl-L-homocysteine + P-hydroxybenzoic acid derivative I  (cytosol)
   Genes: Rv2959c

3. PHBADC
   DTDP-L-rhamnose + GDP-L-fucose + H+ + P-hydroxybenzoic acid derivative I => DTDP + GDP + Glycosylated p-HBAD I  (cytosol)
   Genes: Rv2957 and Rv2958c

4. PHBADD
   3 S-Adenosyl-L-methionine + Glycosylated p-HBAD I => 3 S-Adenosyl-L-homocysteine + 3 H+ + P-hydroxybenzoic acid derivative II  (cytosol)

Genes: Rv2962c, Rv2959c, Rv2957, Rv2958c